One subsystem of SRR9220393.asm1 (Gibbons-Lab/2021_microbiome_course_data), a genome-scale metabolic model of an organism or community that the file does not name: 6 reactions and 3 genes.
The model file names no subsystems; reactions are grouped by the subsystem or pathway that their identifiers have in BiGG, VMH, KEGG or MetaCyc, so a group may be only a fragment of its pathway.

1. Arsenite transporter via proton antiport  periplasm
   Arsenite [cytosol] + H+ [periplasm] => Arsenite [periplasm] + H+ [cytosol]
   Genes: k141_130_178

2. Cadmium  Cd2  transport out via proton antiport  cytosolexternal
   Cadmium [cytosol] + H+ [periplasm] => Cadmium [extracellular space] + H+ [cytosol]
   Genes: k141_43_7

3. Cadmium  Cd2  transport out via proton antiport  periplasmexternal
   Cadmium [periplasm] + H+ [periplasm] => Cadmium [extracellular space] + H+ [cytosol]
   Genes: k141_43_7

4. Copper  Cu2  transport out via proton antiport  periplasm
   Copper [cytosol] + H+ [periplasm] + Potassium [periplasm] => Copper [periplasm] + H+ [cytosol] + Potassium [cytosol]
   Genes: k141_180_130

5. Zinc  Zn2  transport out via proton antiport  cytosolexternal
   H+ [periplasm] + Zinc [cytosol] => H+ [cytosol] + Zinc [extracellular space]
   Genes: k141_43_7

6. Zinc  Zn2  transport out via proton antiport  periplasmexternal
   H+ [periplasm] + Zinc [periplasm] => H+ [cytosol] + Zinc [extracellular space]
   Genes: k141_43_7

Subsystem: Heavy Metal Tolerance